L_lactis_NZ9000 (DriesClose/Validation-PaRMMoSaHN): succinate to cytochrome bd oxidase electron transfer
Organism: an organism or community that the file does not name
8 reactions and 3 genes.

1. cytochrome oxidase bd (ubiquinol-8: 2 protons) (periplasm) (rxn08288_c0), EC 7.1.1.7, 1.10.3.14
   2 H+ [cytosol] + 0.5 O2 [cytosol] + Ubiquinol-8 [cytosol] -> H2O [cytosol] + 2 H+ [extracellular space] + Ubiquinone-8 [cytosol]
   Genes: KDHFCO_09640 and KDHFCO_09645

2. ubiquinol oxidase (rxn12494_c0), EC 7.1.1.7, 1.10.3.14
   4 H+ [cytosol] + O2 [cytosol] + 2 Ubiquinol-8 [cytosol] -> 2 H2O [cytosol] + 4 H+ [extracellular space] + 2 Ubiquinone-8 [cytosol]
   Genes: KDHFCO_09640 and KDHFCO_09645

3. fumarate reductase (rxn08527_c0), EC 1.3.5.1
   Fumarate + Menaquinol 8 -> Succinate + Menaquinone 8  (cytosol)
   Genes: KDHFCO_02040

4. fumarate reductase complex (i.e. FRD, involved in anaerobic respiration, repressed in aerobic respiration) (rxn09272_c0), EC 1.3.5.1
   Succinate + Ubiquinone-8 -> Fumarate + Ubiquinol-8  (cytosol)

5. fumarate reductase (rxn08528_c0), EC 1.3.5.1
   Fumarate + 2-Demethylmenaquinol 8 -> Succinate + 2-Demethylmenaquinone 8  (cytosol)
   Genes: KDHFCO_02040

6. Succinic dehydrogenase (rxn09417_c0), EC 1.3.5.1
   Succinate + Ubiquinone-6 -> Fumarate + Ubiquinol-6  (cytosol)

7. succinate dehydrogenase (menaquinol 7:0 proton) (rxn13706_c0), EC 1.3.5.1
   Fumarate [cytosol] + mql7 [extracellular space] <-> Succinate [cytosol] + Menaquinone 7 [extracellular space]
   Genes: KDHFCO_02040

8. succinate dehydrogenase (methylmenaquinol 7: 0proton) (rxn13707_c0), EC 1.3.5.1
   Fumarate [cytosol] + methymenaquinol 7 [extracellular space] -> Succinate [cytosol] + methylmenaquinone 7 [extracellular space]
   Genes: KDHFCO_02040

Genes: KDHFCO_09640, KDHFCO_09645, KDHFCO_02040